One subsystem of 774.13 (emmamglass/Bacterial_Pathogens_GENRE_Database), a genome-scale metabolic model of Bartonella bacilliformis: 13 reactions and 15 genes.
The model file names no subsystems; reactions are grouped by the subsystem or pathway that their identifiers have in BiGG, VMH, KEGG or MetaCyc, so a group may be only a fragment of its pathway.
Gene identifiers with a prefix, such as bbk:BARBAKC583_0022, appear to be sequence matches in KEGG and can belong to other species.

1. (R)-2-hydroxyacid:NAD+ oxidoreductase, EC 1.1.1.272, 1.1.1.337
   (2R)-3-Sulfolactate + NAD ⇌ 3-Sulfopyruvate + NADH + H+  (cytosol)
   Genes: bbk:BARBAKC583_0022

2. L-Cysteate:2-oxoglutarate aminotransferase, EC 2.6.1.1
   L-Cysteate + 2-Oxoglutarate ⇌ L-Glutamate + 3-Sulfopyruvate  (cytosol)
   Genes: bbk:BARBAKC583_0979

3. 3-Sulfino-L-Alanine:2-Oxoglutarate Aminotransferase, EC 2.6.1.1
   3-Sulfinoalanine + 2-Oxoglutarate ⇌ 3-Sulfinopyruvate + L-Glutamate  (cytosol)
   Genes: bbk:BARBAKC583_0979

4. CGT, EC 2.6.1.1, 2.6.1.3
   Mercaptopyruvate + L-Glutamate ⇌ 2-Oxoglutarate + L-Cysteine  (cytosol)
   Genes: bbk:BARBAKC583_0979

5. Glutathione:L-Cystine Oxidoreductase, EC 1.8.4.4
   L-Cystine + 2 GSH ⇌ 2 L-Cysteine + Oxidized glutathione  (cytosol)

6. L-Serine hydro-lyase (deaminating), EC 4.3.1.17
   L-Serine ⇌ Dehydroalanine + H2O  (cytosol)
   Genes: banc:PU02_1093 or baus:BAnh1_05330 or barn:D1092_02865 or bcd:BARCL_0889 or thd:BHV28_08360

7. 5-Methyltetrahydrofolate:L-homocysteine S-methyltransferase, EC 2.1.1.13
   Homocysteine + 5-Methyltetrahydrofolate ⇌ L-Methionine + Tetrahydrofolate  (cytosol)
   Genes: daa:AKL17_2636

8. Methionine Adenosyltransferase, EC 2.5.1.6
   H2O + ATP + L-Methionine → Phosphate + PPi + S-Adenosyl-L-methionine + H+  (cytosol)
   Genes: bbk:BARBAKC583_1249

9. DNA (cytosine-5-)-methyltransferase, EC 2.1.1.37
   DNA cytosine + S-Adenosyl-L-methionine ⇌ DNA 5-methylcytosine + S-Adenosyl-homocysteine + H+  (cytosol)
   Genes: gle:CJD39_08640 or ank:AnaeK_3948

10. S-Adenosyl-L-homocysteine homocysteinylribohydrolase, EC 3.2.2.9
   H2O + S-Adenosyl-homocysteine ⇌ S-Ribosylhomocysteine + Adenine  (cytosol)
   Genes: bfm:BP422_16595

11. 5'-methylthioadenosine nucleosidase, EC 3.2.2.16, 3.2.2.9
   5-Methylthioadenosine + H2O ⇌ 5-Methylthio-D-ribose + Adenine  (cytosol)
   Genes: bfm:BP422_16595

12. L-Methionine methanethiol-lyase (deaminating), EC 4.4.1.11
   H2O + L-Methionine → 2-Oxobutyrate + MTTL + NH3  (cytosol)
   Genes: cbi:CLJ_B0032

13. Cysteine Synthase, EC 2.5.1.47, 2.5.1.65
   H2S + O-Acetyl-L-serine → Acetate + L-Cysteine  (cytosol)
   Genes: pfla:Pflav_073950 or thap:FNC98_15825

Genes: bbk:BARBAKC583_0022, bbk:BARBAKC583_1249, banc:PU02_1093, baus:BAnh1_05330, barn:D1092_02865, bcd:BARCL_0889, thd:BHV28_08360, daa:AKL17_2636, bfm:BP422_16595, gle:CJD39_08640, ank:AnaeK_3948, pfla:Pflav_073950, thap:FNC98_15825, bbk:BARBAKC583_0979, cbi:CLJ_B0032

Subsystem: Cysteine and methionine metabolism